One subsystem of ecoli_k12_genome (kshitijtandon/fisabio-gapseq-workshop), a genome-scale metabolic model of an organism or community that the file does not name: 8 reactions and 19 genes.

1. L-lysine carboxy-lyase (cadaverine-forming), EC 4.1.1.18
   H+ + L-Lysine -> CO2 + Cadaverine  (cytosol)
   Genes: NP_414728.1 or NP_415220.1 or NP_417440.4 or NP_418541.2 or NP_418555.1

2. 3-aminopropanal:NAD+ oxidoreductase, EC 1.2.1.5
   2 H+ + NADH + beta-Alanine <-> H2O + NAD + 3-Aminopropanal  (cytosol)
   Genes: NP_414846.1 or NP_415816.1 or NP_415903.4 or NP_415933.1 or NP_415961.1 or NP_416042.2 or NP_417147.1 or NP_418045.4

3. putrescine:2-oxoglutarate aminotransferase, EC 2.6.1.82
   2-Oxoglutarate + Putrescine -> L-Glutamate + 4-Aminobutanal  (cytosol)
   Genes: NP_416262.1 or NP_417544.5

4. 5-Aminopentanoate:2-oxoglutarate aminotransferase, EC 2.6.1.48
   2-Oxoglutarate + 5-Aminopentanoate <-> L-Glutamate + 5-Oxopentanoate  (cytosol)
   Genes: NP_415818.1 or NP_416262.1 or NP_417148.1 or NP_417818.1

5. glutarate-semialdehyde:NAD+ oxidoreductase, EC 1.2.1.20
   H2O + NAD + 5-Oxopentanoate <-> 2 H+ + NADH + Glutarate  (cytosol)
   Genes: NP_414846.1 or NP_415816.1 or NP_415903.4 or NP_415933.1 or NP_415961.1 or NP_416042.2 or NP_416260.1 or NP_417147.1 or NP_418045.4

6. 4-aminobutanal:NAD+ 1-oxidoreductase, EC 1.2.1.19, 1.5.1.35
   H2O + NAD + 4-Aminobutanal -> 2 H+ + NADH + GABA  (cytosol)
   Genes: NP_414846.1 or NP_415816.1 or NP_415903.4 or NP_415933.1 or NP_415961.1 or NP_416042.2 or NP_417147.1 or NP_418045.4

7. rxn05118, EC 2.6.1.82
   4-Aminobutanal <-> H2O + 1-Pyrroline  (cytosol)
   Genes: NP_416262.1 or NP_417544.5

8. 1-pyrroline dehydrogenase, EC 1.2.1.19, 1.5.1.35
   2 H2O + NAD + 1-Pyrroline -> 2 H+ + NADH + GABA  (cytosol)
   Genes: NP_414846.1 or NP_415816.1 or NP_415903.4 or NP_415933.1 or NP_415961.1 or NP_416042.2 or NP_417147.1 or NP_418045.4

Genes: NP_414728.1, NP_415220.1, NP_417440.4, NP_418541.2, NP_418555.1, NP_414846.1, NP_415816.1, NP_415903.4, NP_415933.1, NP_415961.1, NP_416042.2, NP_417147.1, NP_418045.4, NP_416262.1, NP_417544.5, NP_415818.1, NP_417148.1, NP_417818.1, NP_416260.1

Subsystem: L-lysine degradation I